Valine, leucine and isoleucine biosynthesis in Longicatena caecimuris
Subsystem of 1796635.16 (emmamglass/ProbioticsAndWomensHealth), a genome-scale metabolic model of Longicatena caecimuris. It holds 17 reactions and 10 genes.
The model file names no subsystems; reactions are grouped by the subsystem or pathway that their identifiers have in BiGG, VMH, KEGG or MetaCyc, so a group may be only a fragment of its pathway.
Identifiers like bbp:BBPR_0840 are KEGG genes, often of other species, which seem to stand in for this genome's matching genes.

1. Valine--Pyruvate Aminotransferase (rxn29946_c), EC 2.6.1.66
   L-Valine + Pyruvate <=> 3-Methyl-2-oxobutanoate + L-Alanine  (cytosol)
   Genes: bbp:BBPR_0840 or lrn:CMV25_06685

2. 2-Isopropylmalate Synthase (rxn30151_c), EC 2.3.3.13, 4.1.3.12
   H2O + Acetyl-CoA + 3-Methyl-2-oxobutanoate => 2-Isopropylmalate + CoA + H+  (cytosol)
   Genes: ciu:G4D55_12625

3. Isopropylmalate Isomerase (rxn27543_c), EC 4.2.1.33
   2-Isopropylmalate <=> H2O + 2-Isopropylmaleate  (cytosol)
   Genes: ciu:G4D55_12615 or ciu:G4D55_12620

4. Isopropylmalate Isomerase (rxn33015_c), EC 4.2.1.33
   3-Isopropylmalate <=> 2-Isopropylmaleate + H2O  (cytosol)
   Genes: ciu:G4D55_12615 or ciu:G4D55_12620

5. (R)-2-Methylmalate Hydro-Lyase (rxn32196_c), EC 4.2.1.35
   D-Citramalate <=> H2O + Citraconate  (cytosol)
   Genes: ciu:G4D55_12615 or ciu:G4D55_12620

6. 2-methylmaleate hydratase (rxn33387_c)
   Citraconate + H2O <=> D-erythro-3-Methylmalate  (cytosol)
   Genes: ciu:G4D55_12615 or ciu:G4D55_12620

7. (2R,3S)-3-methylmalate:NAD+ oxidoreductase (rxn32091_c), EC 1.1.1.85
   NAD + D-erythro-3-Methylmalate => NADH + CO2 + 2-Oxobutyrate  (cytosol)
   Genes: ciu:G4D55_12610

8. Acetolactate Synthase (rxn27667_c), EC 2.2.1.6
   Pyruvate + H+ + 2-Oxobutyrate <=> CO2 + 2-Aceto-2-hydroxybutanoate  (cytosol)
   Genes: ciu:G4D55_09055 or ciu:G4D55_09050

9. (S)-2-Aceto-2-hydroxybutanoate:NADP+ oxidoreductase (isomerizing) (rxn32798_c), EC 1.1.1.86, 5.4.99.3
   2-Aceto-2-hydroxybutanoate <=> (R)-3-Hydroxy-3-methyl-2-oxopentanoate  (cytosol)
   Genes: ciu:G4D55_09060

10. (R)-2,3-Dihydroxy-3-methylpentanoate:NADP+ oxidoreductase (rxn31982_c), EC 1.1.1.86
   NADP + 2,3-Dihydroxy-3-methylvalerate <=> NADPH + H+ + (R)-3-Hydroxy-3-methyl-2-oxopentanoate  (cytosol)
   Genes: ciu:G4D55_09060

11. (S)-2-acetolactate pyruvate-lyase (carboxylating) (rxn30334_c), EC 2.2.1.6, 4.1.3.18
   2 Pyruvate + H+ => CO2 + (2S)-2-hydroxy-2-methyl-3-oxobutanoate  (cytosol)
   Genes: ciu:G4D55_09055 or ciu:G4D55_09050

12. (R)-2,3-Dihydroxy-3-methylbutanoate:NADP+ oxidoreductase (isomerizing) (rxn35351_c), EC 1.1.1.86
   NADPH + H+ + (2S)-2-hydroxy-2-methyl-3-oxobutanoate <=> NADP + (2R)-2,3-dihydroxy-3-methylbutanoate  (cytosol)
   Genes: ciu:G4D55_09060

13. (R)-2,3-Dihydroxy-3-methylbutanoate hydro-lyase (rxn35527_c), EC 4.2.1.9
   (2R)-2,3-dihydroxy-3-methylbutanoate => H2O + 3-Methyl-2-oxobutanoate  (cytosol)
   Genes: ciu:G4D55_09065

14. (S)-2-Acetolactate methylmutase (rxn32500_c), EC 1.1.1.86, 5.4.99.3
   (2S)-2-hydroxy-2-methyl-3-oxobutanoate <=> 2-Oxo-3-hydroxyisovalerate  (cytosol)
   Genes: ciu:G4D55_09060

15. (R)-2,3-Dihydroxy-3-methylbutanoate:NADP+ oxidoreductase (rxn31783_c), EC 1.1.1.86
   NADP + 2,3-Dihydroxy-isovalerate <=> NADPH + H+ + 2-Oxo-3-hydroxyisovalerate  (cytosol)
   Genes: ciu:G4D55_09060

16. Dihydroxy-Acid Dehydratase (rxn27818_c), EC 4.2.1.9
   2,3-Dihydroxy-3-methylvalerate => 3MOP + H2O  (cytosol)
   Genes: ciu:G4D55_09065

17. (2R,3S)-3-isopropylmalate:NAD+ oxidoreductase (rxn37956_c), EC 1.1.1.85
   NAD + 3-Isopropylmalate <=> 2-isopropyl-3-oxosuccinate + NADH + H+  (cytosol)
   Genes: ciu:G4D55_12610

Genes: bbp:BBPR_0840, lrn:CMV25_06685, ciu:G4D55_12625, ciu:G4D55_12615, ciu:G4D55_12620, ciu:G4D55_09055, ciu:G4D55_09050, ciu:G4D55_09065, ciu:G4D55_12610, ciu:G4D55_09060